Path2Models BMID000000141116: Butanoate metabolism
Organism: Thermotoga neapolitana (strain ATCC 49049 / DSM 4359 / NS-E)
10 reactions and 24 genes.
The model assigns no subsystems; reactions are grouped by the KEGG pathway of their KEGG reaction, so a group may be only a fragment of its pathway. Arrows are two-way because the pipeline did not curate directions.

reaction | equation | compartment | EC | gene rule | PMID
Succinate-semialdehyde:NAD+ oxidoreductase | 2 H(+) + NADH(2-) + succinate(2-) <-> 4-oxobutanoate + H2O + NAD(+) | intracellular | 1.2.1.16, 1.2.1.24 | CTN_0372 | -
R03544 | H(+) + NADH(2-) + butanal <-> butan-1-ol + NAD(+) | intracellular | 1.1.1.- | CTN_1756 | -
R03545 | H(+) + butanal + NADPH <-> butan-1-ol + NADP(+) | intracellular | 1.1.1.- | CTN_1756 or MetaCyc_GJFG_1616_MONOMER | -
Succinate-semialdehyde:NADP+ oxidoreductase | 2 H(+) + succinate(2-) + NADPH <-> 4-oxobutanoate + H2O + NADP(+) | intracellular | 1.2.1.16, 1.2.1.79 | CTN_0372 | -
butanal:NADP+ oxidoreductase (CoA-acylating) | H(+) + butanoyl-CoA + NADPH <-> butanal + CoA + NADP(+) | intracellular | 1.2.1.10, 1.2.1.57 | - | -
ATP:butanoate 1-phosphotransferase | ATP + butyrate <-> butanoyl phosphate(2-) + ADP | intracellular | 2.7.2.7 | CTN_0944 or CTN_0946 or MetaCyc_GJFG_974_MONOMER or MetaCyc_GJFG_976_MONOMER | -
butanoyl-CoA:phosphate butanoyltransferase | CoA + butanoyl phosphate(2-) <-> butanoyl-CoA + phosphate | intracellular | 2.3.1.19 | CTN_0945 or CTN_1440 or MetaCyc_GJFG_975_MONOMER | -
pyruvate:ferredoxin 2-oxidoreductase (CoA-acetylating) | H(+) + CO(2) + reduced ferredoxin + acetyl-CoA(4-) <-> CoA + oxidized ferredoxin + pyruvate | intracellular | 1.2.7.-, 1.2.7.1 | CTN_0680 or CTN_0681 or CTN_0682 or CTN_0683 or CTN_0315 or MetaCyc_GJFG_707_MONOMER or MetaCyc_GJFG_708_MONOMER or MetaCyc_GJFG_709_MONOMER or MetaCyc_GJFG_710_MONOMER or MetaCyc_GJFG_980_MONOMER | -
pyruvate:pyruvate acetaldehydetransferase (decarboxylating) | H(+) + 2 pyruvate <-> CO(2) + 2-acetyllactate | intracellular | 2.2.1.6, 4.1.3.18 | CTN_0119 or CTN_0120 or MetaCyc_GJFG_120_MONOMER or MetaCyc_GJFG_121_MONOMER | -
Acetyl-CoA:formate C-acetyltransferase | CoA + pyruvate <-> acetyl-CoA(4-) + formate | intracellular | 1.97.1.4, 2.3.1.54 | CTN_0315 or CTN_0680 or CTN_0681 or CTN_0682 or CTN_0683 | -

Genes: CTN_0680, CTN_0681, CTN_0682, CTN_0683, CTN_0315, MetaCyc_GJFG_707_MONOMER, MetaCyc_GJFG_708_MONOMER, MetaCyc_GJFG_709_MONOMER, MetaCyc_GJFG_710_MONOMER, MetaCyc_GJFG_980_MONOMER, CTN_0372, CTN_0119, CTN_0120, MetaCyc_GJFG_120_MONOMER, MetaCyc_GJFG_121_MONOMER, CTN_0945, CTN_1440, MetaCyc_GJFG_975_MONOMER, CTN_1756, MetaCyc_GJFG_1616_MONOMER, CTN_0944, CTN_0946, MetaCyc_GJFG_974_MONOMER, MetaCyc_GJFG_976_MONOMER